Tryptophan metabolism in Escherichia coli KTE189
Subsystem of AGORA2 Escherichia coli KTE189, a genome-scale metabolic model of Escherichia coli KTE189, version 2.01. It holds 18 reactions and 29 genes.

1. 5-Hydroxy-L-Tryptophan Decarboxy-Lyase, EC 4.1.1.28
   5-hydroxy-L-tryptophan + H+ → CO2 + Serotonin  (cytosol)
   Genes: A13O_RS20470 or WP_001005578.1
   MetaNetX MNXR95078

2. 5-Hydroxykynurenamine Decarboxy-Lyase, EC 4.1.1.28
   5-hydroxykynurenine + H+ → 5-Hydroxykynurenamine + CO2  (cytosol)
   Genes: A13O_RS20470 or WP_001005578.1
   MetaNetX MNXR279

3. Acetyl Coenzyme A C-Acetyltransferase, EC 2.3.1.9
   2 Acetyl-CoA ⇌ Acetoacetyl-CoA + CoA  (cytosol)
   Genes: (WP_000438711.1 or A13O_RS07285 or WP_001535471.1 or A13O_RS21280) or (A13O_RS07285 or WP_000786563.1 or A13O_RS21280 or A13O_RS04975 or WP_000656009.1 or A13O_RS07850)
   Rhea 21039; KEGG R00238; MetaNetX MNXR95194

4. anthranilate synthase, EC 4.1.3.27
   chorismate + L-glutamine → anthranilate + L-glutamate + H+ + Pyruvate  (cytosol)
   Genes: 1181735.3.1656_2_5.peg or 1181735.3.1657_1.peg or 1181735.3.2311_1.peg
   MetaNetX MNXR32743

5. anthranilate phosphoribosyltransferase, EC 2.4.2.18
   anthranilate + 5-Phospho-alpha-D-ribose 1-diphosphate → Diphosphate + N-(5-Phospho-D-ribosyl)anthranilate  (cytosol)
   Genes: 1181735.3.1656_2_5.peg
   MetaNetX MNXR68365

6. phosphoribosylanthranilate isomerase, EC 5.3.1.24
   N-(5-Phospho-D-ribosyl)anthranilate ⇌ 1-(2-Carboxyphenylamino)-1-deoxy-D-ribulose 5-phosphate  (cytosol)
   Genes: 1181735.3.1655_9_6.peg
   MetaNetX MNXR4422

7. indole-3-glycerol-phosphate synthase, EC 4.1.1.48
   1-(2-Carboxyphenylamino)-1-deoxy-D-ribulose 5-phosphate + H+ → C-(3-Indolyl)-glycerol 3-phosphate + CO2 + H2O  (cytosol)
   Genes: 1181735.3.1655_9_6.peg
   MetaNetX MNXR3091

8. tryptophan synthase (indoleglycerol phosphate), EC 4.2.1.20
   C-(3-Indolyl)-glycerol 3-phosphate + L-serine → Glyceraldehyde 3-phosphate + H2O + L-tryptophan  (cytosol)
   Genes: 1181735.3.1653_10.peg or 1181735.3.1654_11.peg
   MetaNetX MNXR7565

9. (1S,2R)-1-C-(indol-3-yl)glycerol 3-phosphate, EC 4.2.1.20
   C-(3-Indolyl)-glycerol 3-phosphate ⇌ Glyceraldehyde 3-phosphate + Indole  (cytosol)
   Genes: (A13O_RS12445 and A13O_RS12440) or A13O_RS17720
   MetaNetX MNXR9546

10. tryptophan synthase (indole), EC 4.2.1.122, 4.2.1.20
   Indole + L-serine → H2O + L-tryptophan  (cytosol)
   Genes: (A13O_RS12440 and A13O_RS12445) or A13O_RS17720

11. L-Tryptophan Decarboxy-Lyase, EC 4.1.1.28
   H+ + L-tryptophan → CO2 + Tryptamine  (cytosol)
   Genes: WP_001005578.1 or A13O_RS20470
   Rhea 30342; KEGG R00685; MetaNetX MNXR101250

12. Tryptophan 2-monooxygenase, EC 1.13.12.3
   O2 + L-tryptophan → CO2 + H2O + Indole-3-acetamide  (cytosol)
   MetaNetX MNXR7538

13. Tryptophanase (L-tryptophan) irreversible
   H2O + L-tryptophan → Indole + Ammonium + Pyruvate  (cytosol)

14. anthranilate synthase 2, EC 4.1.3.27
   chorismate + Ammonium → anthranilate + H2O + H+ + Pyruvate  (cytosol)
   Genes: (A13O_RS12430 and A13O_RS12425) or (WP_001468283.1 or A13O_RS17830)
   MetaNetX MNXR81688

15. 5-(2-Formylethyl)-4,6-dihydroxypicolinate: NADP+ Oxidoreductase
   5-(beta-Formylethyl)-4,6-dihydroxypicolinate + H2O + NADP+ ⇌ 5-(beta-Carboxyethyl)-4,6-dihydroxypicolinate + 2 H+ + NADPH  (cytosol)
   Genes: A13O_RS01855 or WP_001289180.1 or WP_000799949.1

16. 5-(2-Formylethyl)-4,6-dihydroxypicolinate: NAD+ Oxidoreductase
   5-(beta-Formylethyl)-4,6-dihydroxypicolinate + H2O + NAD+ ⇌ 5-(beta-Carboxyethyl)-4,6-dihydroxypicolinate + 2 H+ + NADH  (cytosol)
   Genes: WP_001289180.1 or WP_000799949.1 or A13O_RS01855

17. Catalase, EC 1.11.1.6
   2 3-hydroxyanthranilate + 4 O2 → Cinnavalininate + 2 Hydrogen peroxide + 4 H+ + 2 superoxide  (cytosol)
   Genes: A13O_RS10670 or A13O_RS20535
   KEGG R02670

18. Picolinic Acid Decarboxylase, EC 4.1.1.45
   cis,cis-2-amino-3-(3-oxoprop-1-enyl)but-2-enedioate + H+ → 2-aminomuconate 6-semialdehyde(1-) + CO2  (cytosol)
   Genes: WP_001298201.1
   Rhea 16560; KEGG R04323; MetaNetX MNXR102410